Lysine degradation in Actinosynnema mirum DSM 43827
Subsystem of KBase model GCF_000023245.1, a genome-scale metabolic model of Actinosynnema mirum DSM 43827. It holds 5 reactions and 17 genes.
The model file names no subsystems; reactions are grouped by the subsystem or pathway that their identifiers have in BiGG, VMH, KEGG or MetaCyc, so a group may be only a fragment of its pathway.

1. L-lysine carboxy-lyase (cadaverine-forming), EC 4.1.1.18
   L-Lysine + H+ => CO2 + Cadaverine  (cytosol)
   Genes: AMIR_RS21420 and AMIR_RS28025

2. 6-Amino-2-oxohexanoate cyclation
   2-Oxo-6-aminocaproate => H2O + H+ + delta1-Piperideine-2-carboxylate  (cytosol)

3. L-Lysine 2,3-aminomutase, EC 5.4.3.2
   L-Lysine <=> L-beta-Lysine  (cytosol)
   Genes: AMIR_RS22325 and AMIR_RS18520

4. Butanoyl-CoA:(acceptor) 2,3-oxidoreductase, EC 1.3.1.44, 1.3.8.1
   NADH + H+ + Crotonyl-CoA => NAD + Butyryl-CoA  (cytosol)
   Genes: (AMIR_RS31545 and AMIR_RS23350 and AMIR_RS08025 and AMIR_RS07885 and AMIR_RS18020 and AMIR_RS02650 and AMIR_RS16390) or (AMIR_RS27000 and AMIR_RS15925 and AMIR_RS21745 and AMIR_RS21485)

5. N6-(L-1,3-Dicarboxypropyl)-L-lysine:NAD+ oxidoreductase, EC 1.5.1.9
   H2O + NAD + Saccharopine <=> NADH + L-Glutamate + H+ + 2-Aminoadipate 6-semialdehyde  (cytosol)
   Genes: AMIR_RS09880 and AMIR_RS17665